SRR9220460.asm1 (Gibbons-Lab/2021_microbiome_course_data), a genome-scale metabolic model of an organism or community that the file does not name: subsystems with one or two reactions
The model file names no subsystems; reactions are grouped by the subsystem or pathway that their identifiers have in BiGG, VMH, KEGG or MetaCyc, so a group may be only a fragment of its pathway.

- H+ + L-Lactaldehyde + NADPH ⇌ 1,3-Propanediol + NADP+ in the cytosol. 1,3-propanediol dehydrogenase, encoded by k141_258_19.
- D-Mannose ⇌ D-Glucose in the cytosol. Manose epimerase, encoded by k141_155_11.
Subsystem: Alternate Carbon

- 4-Hydroxyphenylacetaldehyde + H2O + NAD+ ⇌ 4-Hydroxyphenylacetate + 2 H+ + NADH in the cytosol. Aldehyde dehydrogenase  4 hydroxyphenylacetaldehyde  NAD (EC 1.2.1.53), encoded by k141_453_42.
Subsystem: Aromatic Acid Breakdown

- Alpha-L-Arabinan (3 subunits) + 2 H2O → 3 L-Arabinose in the extracellular space. Alpha-N-arabinofuranosidase, encoded by k141_12_12.
- L-Arabinose + H+ + NADPH → L Arabinitol + NADP+ in the cytosol. Arabinose reductase (EC 1.1.1.2, 1.1.1.21), encoded by k141_406_66.
Subsystem: Pentose and glucuronate interconversions

- N-Acetyl-D-glucosamine 6-phosphate ⇌ N-Acetyl-D-glucosamine 1-phosphate in the cytosol. Phosphoacetylglucosamine mutase (EC 5.4.2.3), encoded by k141_169_10.
Subsystem: Aminosugars metabolism

- R Acetoin + CoA + NAD+ → Acetaldehyde + Acetyl-CoA + H+ + NADH in the cytosol. Acetoin dehydrogenase, encoded by k141_301_23.
Subsystem: Alternate Carbon, Butanediol Metabolism

- Adenosyl cobinamide + H2O ⇌ Adenosyl-cobyric acid + 1-Aminopropan-2-ol in the cytosol. MNXR85327 (EC 3.5.1.90), no gene assigned.
Subsystem: Vitamins & Cofactor Biosynthesis

- 2-Aminoethylphosphonate + Pyruvate → Phosphonoacetaldehyde + L-Alanine + H+ in the cytosol. 2 aminoethylphosphonate pyruvate transaminase (EC 2.6.1.37), encoded by k141_316_129.
- Phosphonoacetaldehyde + H2O → Acetaldehyde + Phosphate in the cytosol. Phosphonoacetaldehyde hydrolase (EC 3.11.1.1), encoded by k141_316_129.
Subsystem: aminophosphonate metabolism

- O Acetyl L homoserine + Hydrogen sulfide → Acetate + L-Homocysteine + H+ in the cytosol. O-aceytlhomoserine thiol lyase, encoded by k141_169_2.
Subsystem: Amino acid metabolism: Cysteine and Methionine metabolism

- 5-amino-1-(5-phospho-D-ribosyl)imidazole + CO2 ⇌ 5-amino-1-(5-phospho-D-ribosyl)imidazole-4-carboxylate + H+ in the cytosol. Phosphoribosylaminoimidazole carboxylase (EC 4.1.1.21), encoded by k141_171_6.
Subsystem: IMP Biosynthesis

- D Arabinose + H+ + NADPH → Arabl D c + NADP+ in the cytosol. ALDR, no gene assigned.
- Arabl D c + NAD+ → H+ + NADH + D-Xylulose in the cytosol. AL4D, encoded by k141_240_17.
Subsystem: Arabinogalactan biosynthesis

- (S)-3-Methyl-2-oxopentanoate + L-Glutamate ⇌ 2-Oxoglutarate + L-Isoleucine in the cytosol. Branched-chain-amino-acid transaminase, encoded by k141_203_16.
- 2-Oxoglutarate + D-Alanine ⇌ D-Glutamate + Pyruvate in the cytosol. D-alanine transaminase (EC 2.6.1.21), encoded by k141_453_4.
Subsystem: Stickland Reaction

- D-Glyceraldehyde + H+ + NADPH ⇌ Glycerol + NADP+ in the cytosol. Alcohol dehydrogenase  glycerol  NADP (EC 1.1.1.2, 1.1.1.21, 1.1.1.372, 1.1.1.72), encoded by k141_165_66 or k141_209_29 or k141_302_14 or k141_406_66.
- D-Glyceraldehyde + H2O + NAD+ → (R)-Glycerate + 2 H+ + NADH in the cytosol. D-Glyceraldehyde dehydrogenase (EC 1.2.1.3), encoded by k141_453_42.
Subsystem: Glycerolipid metabolism

- Acetamide + H2O → Acetate + Ammonium in the cytosol. Acetamidase (EC 3.5.1.4), encoded by k141_286_16.
Subsystem: Alanine, aspartate and glutamate metabolism

- 2-Demethylmenaquinol 8 + S-Adenosyl-L-methionine → S-Adenosyl-L-homocysteine + 3 H+ + Menaquinone 8 in the cytosol. AMMQLT8_2, no gene assigned.
- All-trans-Heptaprenyl diphosphate + Isopentenyl diphosphate → All-trans-Octaprenyl diphosphate + Diphosphate in the cytosol. R05611, no gene assigned.
Subsystem: Ubiquinone and other terpenoid-quinone biosynthesis

- L-Carnosine + H2O → Beta-Alanine + L-Histidine in the cytosol. Nalpha-(beta-alanyl)-L-histidine hydrolase IR, encoded by k141_234_35 or k141_458_7.
- Beta-Alanine + Pyruvate ⇌ L-Alanine + Malonate semialdehyde in the cytosol. B alanine pyruvate aminotransferase (EC 2.6.1.18), encoded by k141_459_6.
Subsystem: beta-Alanine metabolism

- ATP + H+ + Pantetheine 4'-phosphate → Dephospho-CoA + Diphosphate in the cytosol. ATP:pantetheine-4'-phosphate adenylyltransferase (EC 2.7.7.3), encoded by k141_458_10.
Subsystem: Cofactor and Prosthetic Group Biosynthesis, Pantothenate and CoA Biosynthesis

- Beta Alaninamide + H2O → Beta-Alanine + Ammonium in the cytosol. Beta Alaninamide amidohydrolase, encoded by k141_286_16.
Subsystem: Alternate Carbon and Nitrogen source, Dipeptide Metabolism

- Cellobiose + H2O → 2 D-Glucose in the periplasm. Beta glucosidase  periplasmic, encoded by k141_258_25.
Subsystem: Cell Envelope Biosynthesis, Cellulose Metabolism

- 2 Hydrogen peroxide → 2 H2O + O2 in the cytosol. Catalase (EC 1.11.1.21, 1.11.1.6), encoded by k141_316_9.
Subsystem: ROS Detoxification

- Cellobiose + Phosphate ⇌ D-Glucose 1-phosphate + D-Glucose in the cytosol. Cellobiose phosphorylase (EC 2.4.1.20), encoded by k141_169_20.
Subsystem: Cellulose Metabolism

- Choline + FAD → Betaine aldehyde + FADH2 in the cytosol. Choline dehydrogenase  FAD dependent (EC 1.1.99.1), encoded by k141_209_29.
Subsystem: Other function

- Carbon monoxide + 2 Oxidized ferredoxin + H2O ⇌ CO2 + 2 Reduced ferredoxin + 2 H+ in the cytosol. MNXR26399, encoded by k141_149_4 and k141_82_35.
Subsystem: Carbon metabolism

- L-2,4-Diaminobutanoate + 2-Oxoglutarate + H+ ⇌ L-Aspartate 4-semialdehyde + L-Glutamate in the cytosol. DABA aminotransferase, encoded by k141_459_6.
Subsystem: Alternate Carbon and Nitrogen source, Ectoine Metabolism

- NADH + Orotate + H+ → (S)-Dihydroorotate + NAD+ in the cytosol. Dihydoorotic acid dehydrogenase (EC 1.3.1.14), encoded by k141_171_12.
Subsystem: Pyrimidine Biosynthesis

- ATP + CoA + Tetradecanoate (n-C14:0) → AMP + Diphosphate + Tetradecanoyl-CoA (n-C14:0CoA) in the cytosol. Fatty acid  CoA ligase  tetradecanoate, encoded by k141_140_38.
- (R)-3-Hydroxybutyryl-CoA + H2O → (R)-3-Hydroxybutanoate + CoA + H+ in the cytosol. R hydroxy acyl CoA thioesterase  C40, no gene assigned.
Subsystem: Fatty Acid Degradation

- Formate + NAD+ → CO2 + NADH in the cytosol. Formate dehydrogenase (EC 1.2.1.2), encoded by k141_301_57 or k141_7_20 or k141_7_26 or (k141_7_19 and k141_7_20) or (k141_7_20 and k141_7_26).
Subsystem: Methane metabolism

- Formate [periplasm] + 3 H+ [cytosol] + Menaquinone 8 [cytosol] → CO2 [periplasm] + 2 H+ [periplasm] + Menaquinol 8 [cytosol]. Formate Dehydrogenase (menaquinone-8) (periplasm) 2 protons (EC 1.2.2.1), encoded by k141_7_20.
Subsystem: Energy Metabolism

- Flavin mononucleotide reduced C17H21N4O9P + Hexanesulfonate + O2 → FMN C17H19N4O9P + H2O + H+ + Hexanal + Sulfite in the cytosol. FMN dependent monooxygenase  hexanesulfonate, no gene assigned.
- Flavin mononucleotide reduced C17H21N4O9P + O2 + Taurine → Aminoacetaldehyde C2H5NO + FMN C17H19N4O9P + H2O + H+ + Sulfite in the cytosol. FMN dependent monooxygenase  taurine, no gene assigned.
Subsystem: Phosphate and sulfur

- N1-(5-Phospho-D-ribosyl)glycinamide + H2O + 5,10-Methenyltetrahydrofolate → N2-Formyl-N1-(5-phospho-D-ribosyl)glycinamide + 2 H+ + 5,6,7,8-Tetrahydrofolate in the cytosol. FGFT_1, encoded by k141_171_4.
- Reduced ferredoxin + 3 H+ + 5,10-Methylenetetrahydrofolate → 5-Methyltetrahydrofolate + Oxidized ferredoxin in the cytosol. MRF, encoded by k141_200_1.
Subsystem: One carbon pool by folate

- Farnesyl diphosphate + Isopentenyl diphosphate → Geranylgeranyl diphosphate + Diphosphate in the cytosol. Farnesyltranstransferase (EC 2.5.1.29), encoded by k141_316_111 or k141_55_2.
Subsystem: Cholesterol metabolism

- Beta-1,3/1,4-glucan (Barley, n=4, Glc beta1->3,4 Glc) + 3 H2O → 4 D-Glucose in the cytosol. Glucan hydrolysis by beta-1,4- and beta-1,3 glucosidase, encoded by k141_154_6 or k141_258_25.
- Beta-1,3/1,4-glucan (Barley, n=6, Glc beta1->3,4 Glc) + 5 H2O → 6 D-Glucose in the cytosol. Glucan hydrolysis by beta-1,4- and beta-1,3 glucosidase, encoded by k141_154_6 or k141_258_25.
Subsystem: Glucan Metabolism

- H+ + NADPH ⇌ Hydrogen + NADP+ in the cytosol. Bidirectional [NiFe] Hydrogenase (EC 1.12.1.3, 1.12.1.5), encoded by k141_7_20 and k141_80_2.
Subsystem: Hydrogen production

- 2 H+ + Hydroxylamine + NADH ⇌ H2O + NAD+ + Ammonium in the cytosol. Hydroxylamine reductase (EC 1.7.1.10, 1.7.99.1), encoded by k141_49_6.
- Reduced ferredoxin + 2 H+ + Nitrate → Oxidized ferredoxin + H2O + Nitrite in the cytosol. NAR_syn_2, encoded by k141_7_20.
Subsystem: Nitrite metabolism

- All trans Hexaprenyl diphosphate + Isopentenyl diphosphate → All-trans-Heptaprenyl diphosphate + Diphosphate in the cytosol. Trans-hexaprenyltranstransferase (EC 2.5.1.-), encoded by k141_316_111.
Subsystem: Teichoic acid biosynthesis

- Mercaptopyruvate + Sulfite → Pyruvate + Thiosulfate in the cytosol. 3-Mercaptopyruvate:Cyanide Sulfurtransferase, no gene assigned.
Subsystem: Sulfite metabolism

- Isocitrate + NAD+ ⇌ 2-Oxoglutarate + CO2 + NADH in the cytosol. Isocitrate dehydrogenase (NAD) (EC 1.1.1.286, 1.1.1.41), encoded by k141_168_10.
Subsystem: Citrate cycle (TCA cycle)

- H+ [periplasm] + Indole [cytosol] → H+ [cytosol] + Indole [extracellular space]. Indole transport out via proton antiport  cytosolexternal, encoded by k141_454_6.
- ATP [cytosol] + H2O [cytosol] + Phenylethyl alcohol [cytosol] → ADP [cytosol] + H+ [cytosol] + Phenylethyl alcohol [extracellular space] + Phosphate [cytosol]. Phenylethanol extrusiont via ABC system, encoded by k141_19_3.
Subsystem: Transport, solvent extrusion

- Acetyl-CoA + 17 H+ + 6 Malonyl CoA + 12 NADPH → 6 CO2 + 7 CoA + 5 H2O + 12 NADP+ + Tetradecanoate (n-C14:0) in the cytosol. B-ketoacyl synthetase (n-C14:0) (EC 2.3.1.41), encoded by (k141_316_30 and k141_316_31 and k141_316_32) or (k141_316_30 and k141_316_31 and k141_316_32 and k141_316_34).
Subsystem: Lipids

- Acetyl-CoA + 20 H+ + 7 Malonyl CoA + 14 NADPH → 7 CO2 + 8 CoA + 6 H2O + Hexadecanoate (n-C16:0) + 14 NADP+ in the cytosol. B-ketoacyl synthetase (palmitate, n-C16:0) (EC 2.3.1.41, 2.3.1.85), encoded by k141_316_32 or (k141_316_30 and k141_316_31 and k141_316_32) or (k141_316_30 and k141_316_31 and k141_316_32 and k141_316_34).
Subsystem: Fatty acid elongation

- H2O + Laminaribiose → 2 D-Glucose in the cytosol. Laminaribiase, encoded by k141_154_6 or k141_258_25.
Subsystem: Laminarine Metabolism

- L-Lysine ⇌ D-Lysine in the cytosol. Lysine racemase (EC 5.1.1.5, 5.1.1.9), encoded by k141_406_96.
Subsystem: Lysine metabolism

- ATP + (R)-3-Hydroxybutanoate + 2 L-Lysine + 2 NADP+ + 3.5 O2 + Octanoyl-CoA (n-C8:0CoA) + Salicylate + L-Serine → ADP + Carboxymycobactin T (R=8 carbon, final carbon is carboxyl group) + CO2 + CoA + 5 H2O + 2 H+ + 2 NADPH + Phosphate in the cytosol. MCBTS3, encoded by k141_33_34 and k141_52_31.
Subsystem: Membrane Metabolism

- H+ + NADPH + 0.5 O2 → H2O + NADP+ in the cytosol. Mehler reaction (EC 1.6.3.2), encoded by k141_81_41.
Subsystem: Photosynthesis

- 2-C-methyl-D-erythritol 4-phosphate + CTP + H+ → 4-(cytidine 5'-diphospho)-2-C-methyl-D-erythritol + Diphosphate in the cytosol. 2-C-methyl-D-erythritol 4-phosphate cytidylyltransferase, encoded by k141_448_3.
Subsystem: Cofactor and Prosthetic Group Biosynthesis, Terpenoid backbone biosynthesis

- CoA + Malonate semialdehyde + NAD+ → Acetyl-CoA + CO2 + NADH in the cytosol. Methylmalonate-semialdehyde dehydrogenase (malonic semialdehyde) (EC 1.2.1.18, 1.2.1.27), encoded by k141_143_12.
Subsystem: Inositol Metabolism

- D-Mannitol + NAD+ → D-Fructose + H+ + NADH in the cytosol. Mannitol dehydrogenase (fructose) (EC 1.1.1.11, 1.1.1.67), encoded by k141_143_13.
- D-Mannitol + NAD+ ⇌ H+ + D-Mannose + NADH in the cytosol. Mannitol dehydrogenase (EC 1.1.1.255), encoded by k141_143_13.
Subsystem: Mannitol Metabolism

- 2 H+ + 5,10-Methylenetetrahydrofolate + NADPH → 5-Methyltetrahydrofolate + NADP+ in the cytosol. 5, 10 methylenetetrahydrofolate reductase NADPH (EC 1.5.1.20), encoded by k141_200_1.
Subsystem: Cofactor biosynthesis: Folate biosynthesis

- Nitrite [cytosol] ⇌ Nitrite [extracellular space]. Nitrite transport, extracellular, encoded by k141_182_7.
- Zinc [extracellular space] → Zinc [cytosol]. Cation Diffusion Facilitator (Cdf) Tcdb:2.A.4.2.3, encoded by k141_134_13 or k141_229_47 or k141_289_16 or k141_353_16.
Subsystem: Channel-type facilitator

- H+ + Ammonia ⇌ Ammonium in the cytosol. Ammomnium proton dissociation, spontaneous (no gene).
Subsystem: Other

- ATP + H2O → ADP + H+ + Phosphate in the cytosol. Nucleoside-triphosphatase (ATP) (EC 3.6.1.15, 3.6.1.3, 3.6.1.5, 3.6.1.8, 3.6.3.1, 3.6.3.10, 3.6.3.11, 3.6.3.12, 3.6.3.14, 3.6.3.15, 3.6.3.16, 3.6.3.17, 3.6.3.18, 3.6.3.19, 3.6.3.2, 3.6.3.20, 3.6.3.21, 3.6.3.22, 3.6.3.23, 3.6.3.24, 3.6.3.25, 3.6.3.26, 3.6.3.27, 3.6.3.28, 3.6.3.29, 3.6.3.3, 3.6.3.30, 3.6.3.31, 3.6.3.32, 3.6.3.33, 3.6.3.34, 3.6.3.35, 3.6.3.36, 3.6.3.37, 3.6.3.38, 3.6.3.39, 3.6.3.4, 3.6.3.40, 3.6.3.41, 3.6.3.42, 3.6.3.43, 3.6.3.44, 3.6.3.46, 3.6.3.47, 3.6.3.48, 3.6.3.49, 3.6.3.5, 3.6.3.50, 3.6.3.51, 3.6.3.52, 3.6.3.53, 3.6.3.54, 3.6.3.6, 3.6.3.7, 3.6.3.8, 3.6.3.9, 3.6.4.1, 3.6.4.10, 3.6.4.11, 3.6.4.12, 3.6.4.13, 3.6.4.2, 3.6.4.3, 3.6.4.4, 3.6.4.5, 3.6.4.6, 3.6.4.7, 3.6.4.8, 3.6.4.9), encoded by k141_178_15 or k141_193_27 or k141_456_6.
- ATP + H2O → ADP + H+ + Phosphate in the cytosol. ATP maintenance requirement (EC 3.6.1.15, 3.6.1.3, 3.6.1.5), no gene assigned.
Subsystem: Biomass and maintenance functions

- ATP [cytosol] + H2O [cytosol] + Ornithine [extracellular space] → ADP [cytosol] + H+ [cytosol] + Ornithine [cytosol] + Phosphate [cytosol]. Ornithine transport via ABC system (EC 3.6.3.21), encoded by k141_141_1.
Subsystem: ORN transport

- Beta-Alanine + ATP + (R)-Pantoate → AMP + H+ + (R)-Pantothenate + Diphosphate in the cytosol. Pantoate---beta-alanine ligase (EC 6.3.2.1), encoded by k141_52_48.
Subsystem: Pantothenate and CoA biosynthesis

- Dihydrosirohydrochlorin + NADP+ → H+ + NADPH + Sirohydrochlorin in the cytosol. PC2DHG, encoded by k141_229_52.
Subsystem: Porphyrin and chlorophyll metabolism

- Pyridoxamine + Pyruvate ⇌ L-Alanine + Pyridoxal in the cytosol. Pyridoxamine-pyruvic transaminase, no gene assigned.
- H+ + NADPH + Pyridoxal → NADP+ + Pyridoxine in the cytosol. Pyridoxine:NADP+ 4-oxidoreductase (EC 1.1.1.65), encoded by k141_302_14.
Subsystem: Vitamin B6 metabolism

- H2O + Phenethylamine + Pyrroloquinoline-quinone → Ammonium + Phenylacetaldehyde + Reduced pyrroloquinoline-quinone in the periplasm. Phenethylamine pqq  oxidoreductase  deaminating, no gene assigned.
Subsystem: Aromatic Compounds Degradation, Phenylacetyl CoA Catabolom

- Phosphonoacetaldehyde + H2O + H+ + NAD+ → NADH + Phosphonoacetate in the cytosol. PHHL2, encoded by k141_453_42.
- H2O + Phosphonoacetate ⇌ Acetate + 3 H+ + Phosphate in the cytosol. PHHL, no gene assigned.
Subsystem: Phosphonate and phosphate metabolism

- ATP + Bicarbonate + Propanoyl-CoA → ADP + H+ + (S)-Methylmalonyl-CoA + Phosphate in the cytosol. Propionyl-CoA carboxylase (EC 6.4.1.3), encoded by k141_301_16 or (k141_211_11 and k141_301_16).
Subsystem: Propanoate metabolism

- 47 GDP + Polyphosphate 50 → 47 GTP + Inorganic triphosphate in the cytosol. Polyphosphate utilization  GDP dependent, encoded by k141_472_1.
- 47 ATP + Inorganic triphosphate ⇌ 47 ADP + Polyphosphate 50 in the cytosol. Polyphosphate kinase  PolyP synthesis, encoded by k141_472_1.
Subsystem: Inorganic polyphosphates metabolism

- D-4'-Phosphopantothenate + ATP + L-Cysteine → N-((R)-4-Phosphopantothenoyl)-L-cysteine + AMP + H+ + Diphosphate in the cytosol. 4'-Phosphopantothenate:L-cysteine ligase (EC 6.3.2.5), encoded by k141_229_88.
Subsystem: CoA Biosynthesis

- 2-Oxoglutarate + O2 + L-Proline → Trans 4 Hydroxy L proline + CO2 + Succinate in the cytosol. Prolyl 4-hydroxylase (EC 1.14.11.2), no gene assigned.
Subsystem: Amino acid metabolism: Proline and Arginine metabolism

- Alpha-D-Ribose 5-phosphate + Uracil → H2O + Pseudouridine 5 phosphate in the cytosol. Pseudouridylate synthase, encoded by k141_167_3 or k141_229_86.
Subsystem: Translation

- H2O + Raffinose → D-Fructose + Melibiose in the cytosol. Raffinose hydrolyzing enzyme (EC 3.2.1.26), encoded by k141_455_6 or k141_57_33.
Subsystem: Raffinose Metabolism

- H2O + Raffinose → D-Fructose + Melibiose in the periplasm. Raffinose hydrolase (EC 3.2.1.26), encoded by k141_455_6.
Subsystem: Alternate Carbon source

- L-Cysteine + 1-deoxy-D-xylulose + L-Tyrosine → 4-Hydroxy-benzyl alcohol + 4-Methyl-5-(2-hydroxyethyl)-thiazole + CO2 + H2O + 2 H+ + Ammonium + Pyruvate in the cytosol. THZSN, encoded by k141_282_26.
Subsystem: Thiamin Biosynthesis

- 2-Oxoglutarate + L-Tryptophan ⇌ L-Glutamate + Indolepyruvate in the cytosol. Tryptophan transaminase (EC 2.6.1.27), encoded by k141_165_79.
Subsystem: Tryptophan metabolism

- H2O + UDP-N-acetyl-D-glucosamine ⇌ N-Acetyl-D-mannosamine + H+ + UDP in the cytosol. UDP-N-acetyl-D-glucosamine 2-epimerase (Hydrolysis) (EC 3.2.1.183, 5.1.3.14, 5.1.3.7), encoded by k141_12_23.
- UDP-N-acetyl-D-glucosamine ⇌ UDP-N-acetyl-D-galactosamine in the cytosol. UDP-N-acetylglucosamine 4-epimerase (EC 5.1.3.2, 5.1.3.7), encoded by k141_286_17.
Subsystem: Aminosugar metabolism

- H+ + NADH + UDP-N-acetyl-3-O-(1-carboxyvinyl)-D-glucosamine → NAD+ + UDP-N-acetylmuramate in the cytosol. UAGHD, encoded by k141_93_50.
Subsystem: Amino sugar and nucleotide sugar metabolism

- Undecaprenyl-diphospho-N-acetylmuramoyl-L-alanyl-gamma-D-glutamyl-L-lysyl-D-alanyl-D-alanine + UDP-N-acetyl-D-glucosamine → H+ + Undecaprenyl-diphospho-N-acetylmuramoyl-(N-acetylglucosamine)-L-alanyl-gamma-D-glutamyl-L-lysyl-D-alanyl-D-alanine + UDP in the cytosol. UDP-N-acetylglucosamine-N-acetylmuramyl-(pentapeptide)pyrophosphoryl-undecaprenol N-acetylglucosamine transferase (EC 2.4.1.227), no gene assigned.
Subsystem: Peptidoglycan Metabolism

- H2O + 2 H+ + Urea → CO2 + 2 Ammonium in the cytosol. Urease (EC 3.5.1.5), encoded by (k141_57_43 and k141_57_44) or (k141_57_38 and k141_57_39 and k141_57_40) or (k141_57_38 and k141_57_40 and k141_57_44) or (k141_57_38 and k141_57_39 and k141_57_40 and k141_57_44) or (k141_57_39 and k141_57_40 and k141_57_42 and k141_57_43 and k141_57_44).
Subsystem: UREA CYCLE